One subsystem of AGORA2 Enterococcus faecalis B1505, a genome-scale metabolic model of Enterococcus faecalis B1505, version 2.01: 4 reactions and 4 genes.

1. Alanyl Aminopeptidase (Cys-Gly), EC 3.4.11.1, 3.4.11.2, 3.4.11.23, 3.4.13.-, 3.4.13.18
   L-cysteinylglycine + Water -> L-cysteine + Glycine  (cytosol)
   Genes: S95_RS14430 or S95_RS08770

2. Gamma-Glutamylcysteine Synthetase, EC 6.3.2.2
   ATP + L-cysteine + L-glutamate -> ADP + gamma-L-Glutamyl-L-cysteine + proton + hydrogenphosphate  (cytosol)
   Genes: S95_RS18560

3. Glutathione Synthetase, EC 6.3.2.3
   ATP + gamma-L-Glutamyl-L-cysteine + Glycine -> ADP + Reduced glutathione + proton + hydrogenphosphate  (cytosol)
   Genes: S95_RS18560

4. glutathione disulfide reductase, EC 1.8.1.7
   2 Reduced glutathione + Nicotinamide adenine dinucleotide phosphate <-> Oxidized glutathione + proton + Nicotinamide adenine dinucleotide phosphate - reduced  (cytosol)
   Genes: S95_RS19365

Genes: S95_RS14430, S95_RS08770, S95_RS18560, S95_RS19365

Subsystem: Glutathione metabolism